1249615.4 (emmamglass/PATHGENN): Thiamine metabolism
Organism: Mycobacterium tuberculosis K
7 reactions and 6 genes.
The model file names no subsystems; reactions are grouped by the subsystem or pathway that their identifiers have in BiGG, VMH, KEGG or MetaCyc, so a group may be only a fragment of its pathway.
Identifiers like psuu:Psuf_007680 are KEGG genes, often of other species, which seem to stand in for this genome's matching genes.

1. Thiamin Diphosphate Phosphohydrolase, EC 3.6.1.15
   TPP + H2O <-> Phosphate + H+ + Thiamine phosphate  (cytosol)
   Genes: psuu:Psuf_007680

2. Rxnqt-4191.D, EC 3.1.3.-, 3.1.3.100, 3.1.3.2
   Thiamine phosphate + H2O -> Thiamin + Phosphate + H+  (cytosol)
   Genes: psuu:Psuf_007680 or llm:llmg_1854

3. Tmp-Ppase, EC 2.5.1.3
   4-Methyl-5--2-phosphoethyl-thiazole + 4-Amino-2-methyl-5-diphosphomethylpyrimidine + H+ <-> PPi + Thiamine phosphate  (cytosol)
   Genes: mtu:Rv0414c

4. 1-Deoxy-D-Xylulose-5-Phosphate Synthase, EC 2.2.1.7
   Pyruvate + H+ + Glyceraldehyde3-phosphate -> 1-deoxy-D-xylulose5-phosphate + CO2  (cytosol)
   Genes: mtu:Rv2682c

5. glycine oxidase, EC 1.4.3.19
   Glycine -> Iminoglycine + 2 H+  (cytosol)
   Genes: mtu:Rv0415

6. Hydroxymethylpyrimidine Kinase (Phosphorylating), EC 2.7.1.49
   Toxopyrimidine + ATP <-> ADP + H+ + 4-Amino-5-phosphomethyl-2-methylpyrimidine  (cytosol)
   Genes: mtb:TBMG_00423

7. Hydroxymethylpyrimidine Phosphokinase, EC 2.7.4.7
   4-Amino-5-phosphomethyl-2-methylpyrimidine + ATP <-> ADP + 4-Amino-2-methyl-5-diphosphomethylpyrimidine  (cytosol)
   Genes: mtb:TBMG_00423

Genes: psuu:Psuf_007680, llm:llmg_1854, mtu:Rv2682c, mtu:Rv0414c, mtu:Rv0415, mtb:TBMG_00423